Glycolysis / Gluconeogenesis in Helicobacter pylori SNT49
Subsystem of Path2Models BMID000000142364, a genome-scale metabolic model of Helicobacter pylori SNT49. It holds 29 reactions and 22 genes.
The model assigns no subsystems; reactions are grouped by the KEGG pathway of their KEGG reaction, so a group may be only a fragment of its pathway. Arrows are two-way because the pipeline did not curate directions.

1. D-fructose-1,6-bisphosphate D-glyceraldehyde-3-phosphate-lyase (glycerone-phosphate-forming), EC 4.1.2.13
   D-fructofuranose 1,6-bisphosphate(4-) <-> D-glyceraldehyde 3-phosphate + glycerone phosphate  (intracellular)
   Genes: HPSNT_01040

2. D-glyceraldehyde-3-phosphate:NAD+ oxidoreductase (phosphorylating), EC 1.2.1.12, 1.2.1.13, 1.2.1.59
   H(+) + NADH(2-) + 3-phosphonato-D-glyceroyl phosphate(4-) <-> D-glyceraldehyde 3-phosphate + NAD(+) + phosphate  (intracellular)
   Genes: HPSNT_04780 or HPSNT_06750

3. D-glyceraldehyde-3-phosphate aldose-ketose-isomerase, EC 5.3.1.1
   glycerone phosphate <-> D-glyceraldehyde 3-phosphate  (intracellular)
   Genes: HPSNT_01150

4. D-glyceraldehyde-3-phosphate:NADP+ oxidoreductase (phosphorylating), EC 1.2.1.13, 1.2.1.59
   H(+) + 3-phosphonato-D-glyceroyl phosphate(4-) + NADPH <-> NADP(+) + D-glyceraldehyde 3-phosphate + phosphate  (intracellular)
   Genes: HPSNT_04780 or HPSNT_06750

5. enzyme N6-(dihydrolipoyl)lysine:NAD+ oxidoreductase, EC 1.8.1.4
   H(+) + NADH(2-) + Enzyme N6-(lipoyl)lysine <-> dihydrolipoylprotein + NAD(+)  (intracellular)
   Genes: HPSNT_03025 or HPSNT_03030 or HPSNT_03035 or HPSNT_03040 or HPSNT_05500 or HPSNT_05505 or HPSNT_05510 or HPSNT_05515

6. acetyl-CoA:enzyme N6-(dihydrolipoyl)lysine S-acetyltransferase, EC 2.3.1.12
   dihydrolipoylprotein + acetyl-CoA(4-) <-> CoA + [Dihydrolipoyllysine-residue acetyltransferase] S-acetyldihydrolipoyllysine  (intracellular)
   Genes: HPSNT_05500 or HPSNT_05505 or HPSNT_05510 or HPSNT_05515

7. R03270, EC 1.2.4.1
   H(+) + [Dihydrolipoyllysine-residue acetyltransferase] S-acetyldihydrolipoyllysine + Thiamine diphosphate <-> 2-Hydroxyethyl-ThPP + Enzyme N6-(lipoyl)lysine  (intracellular)
   Genes: HPSNT_05500 or HPSNT_05505 or HPSNT_05510 or HPSNT_05515

8. pyruvate:thiamin diphosphate acetaldehydetransferase (decarboxylating), EC 1.2.4.1, 2.2.1.6, 4.1.1.1
   H(+) + H(+) + pyruvate + Thiamine diphosphate <-> CO(2) + 2-Hydroxyethyl-ThPP  (intracellular)
   Genes: HPSNT_05500 or HPSNT_05505 or HPSNT_05510 or HPSNT_05515

9. pyruvate:ferredoxin 2-oxidoreductase (CoA-acetylating), EC 1.2.7.-, 1.2.7.1
   H(+) + CO(2) + reduced ferredoxin + acetyl-CoA(4-) <-> CoA + oxidized ferredoxin + pyruvate  (intracellular)
   Genes: HPSNT_05500 or HPSNT_05505 or HPSNT_05510 or HPSNT_05515

10. ATP:pyruvate 2-O-phosphotransferase, EC 2.7.1.40
   pyruvate + ATP <-> H(+) + ADP + phosphoenolpyruvate  (intracellular)
   Genes: HPSNT_01170 or HPSNT_00770

11. 2-phospho-D-glycerate hydro-lyase (phosphoenolpyruvate-forming), EC 4.2.1.11
   H2O + phosphoenolpyruvate <-> 2-phospho-D-glycerate  (intracellular)
   Genes: HPSNT_00935

12. 2-Phospho-D-glycerate 2,3-phosphomutase, EC 5.4.2.1, 5.4.2.4
   3-phospho-D-glycerate <-> 2-phospho-D-glycerate  (intracellular)
   Genes: HPSNT_05025

13. D-Fructose-1,6-bisphosphate 1-phosphohydrolase, EC 3.1.3.11
   H2O + D-fructofuranose 1,6-bisphosphate(4-) <-> beta-D-fructofuranose 6-phosphate(2-) + phosphate  (intracellular)
   Genes: HPSNT_07700

14. alpha-D-Glucose 6-phosphate ketol-isomerase, EC 5.3.1.9
   beta-D-fructofuranose 6-phosphate(2-) <-> alpha-D-glucose 6-phosphate(2-)  (intracellular)
   Genes: HPSNT_05820

15. alpha-D-Glucose 1-phosphate 1,6-phosphomutase, EC 5.4.2.10, 5.4.2.2, 5.4.2.5, 5.4.2.6, 5.4.2.8
   alpha-D-glucose 6-phosphate(2-) <-> alpha-D-glucose 1-phosphate(2-)  (intracellular)
   Genes: HPSNT_06405

16. alpha-D-Glucose 6-phosphate ketol-isomerase, EC 5.1.3.15, 5.3.1.9
   alpha-D-glucose 6-phosphate(2-) <-> beta-D-glucose 6-phosphate(2-)  (intracellular)
   Genes: HPSNT_05820

17. D-glucose-6-phosphate aldose-ketose-isomerase, EC 5.3.1.9
   beta-D-fructofuranose 6-phosphate(2-) <-> beta-D-glucose 6-phosphate(2-)  (intracellular)
   Genes: HPSNT_05820

18. ATP:beta-D-glucose 6-phosphotransferase, EC 2.7.1.1, 2.7.1.2
   H(+) + beta-D-glucose 6-phosphate(2-) + ADP <-> beta-D-glucose + ATP  (intracellular)
   Genes: HPSNT_05470

19. Polyphosphate:D-glucose 6-phosphotransferase, EC 2.7.1.63
   beta-D-glucose + an oligophosphate <-> an oligophosphate + beta-D-glucose 6-phosphate(2-)  (intracellular)
   Genes: HPSNT_05470

20. Polyphosphate:D-glucose 6-phosphotransferase, EC 2.7.1.63
   an oligophosphate + alpha-D-glucose <-> an oligophosphate + alpha-D-glucose 6-phosphate(2-)  (intracellular)
   Genes: HPSNT_05470

21. ATP:alpha-D-glucose 6-phosphotransferase, EC 2.7.1.1, 2.7.1.2
   H(+) + alpha-D-glucose 6-phosphate(2-) + ADP <-> ATP + alpha-D-glucose  (intracellular)
   Genes: HPSNT_05470

22. alpha-D-Glucose 6-phosphate phosphohydrolase, EC 3.1.3.9
   H2O + alpha-D-glucose 6-phosphate(2-) <-> phosphate + alpha-D-glucose  (intracellular)
   Genes: HPSNT_05470

23. ADP:D-glucose 6-phosphotransferase, EC 2.7.1.147
   H(+) + AMP + alpha-D-glucose 6-phosphate(2-) <-> ADP + alpha-D-glucose  (intracellular)
   Genes: HPSNT_05470

24. ADP:D-glucose 6-phosphotransferase, EC 2.7.1.147
   H(+) + AMP + beta-D-glucose 6-phosphate(2-) <-> beta-D-glucose + ADP  (intracellular)
   Genes: HPSNT_05470

25. ATP:D-fructose-6-phosphate 1-phosphotransferase, EC 2.7.1.11
   H(+) + D-fructofuranose 1,6-bisphosphate(4-) + ADP <-> ATP + beta-D-fructofuranose 6-phosphate(2-)  (intracellular)
   Genes: HPSNT_07700

26. ADP:D-fructose-6-phosphate 1-phosphotransferase, EC 2.7.1.146
   H(+) + AMP + D-fructofuranose 1,6-bisphosphate(4-) <-> ADP + beta-D-fructofuranose 6-phosphate(2-)  (intracellular)
   Genes: HPSNT_07700

27. ATP:3-phospho-D-glycerate 1-phosphotransferase, EC 2.7.2.3
   3-phosphonato-D-glyceroyl phosphate(4-) + ADP <-> 3-phospho-D-glycerate + ATP  (intracellular)
   Genes: HPSNT_06745

28. Acetate:CoA ligase (AMP-forming), EC 6.2.1.1
   diphosphate(3-) + AMP + acetyl-CoA(4-) <-> CoA + acetate + ATP  (intracellular)
   Genes: HPSNT_02160

29. Acetate:CoA ligase (ADP-forming), EC 6.2.1.13
   CoA + acetate + ATP <-> acetyl-CoA(4-) + ADP + phosphate  (intracellular)
   Genes: HPSNT_02160

Genes: HPSNT_01040, HPSNT_00935, HPSNT_05025, HPSNT_04780, HPSNT_06750, HPSNT_01150, HPSNT_07700, HPSNT_05820, HPSNT_06405, HPSNT_05470, HPSNT_06745, HPSNT_05500, HPSNT_05505, HPSNT_05510, HPSNT_05515, HPSNT_02160, HPSNT_01170, HPSNT_00770, HPSNT_03025, HPSNT_03030, HPSNT_03035, HPSNT_03040